AGORA2 Klebsiella pneumoniae subsp pneumoniae KPNIH11: Vitamin B2 metabolism
Organism: Klebsiella pneumoniae subsp pneumoniae KPNIH11
16 reactions and 23 genes.
Reactions are grouped by the subsystem they have in other AGORA2 strains.

reaction | equation | compartment | EC | gene rule | PMID
3,4-Dihydroxy-2-butanone-4-phosphate synthase | D-ribulose 5-phosphate(2-) => 3,4-dihydroxy-2-butanone 4-phosphate + Formate + H+ | cytoplasm | 4.1.99.12 | 1094171.3."2969_6.peg or 1094171.3.3600_6".peg | -
riboflavin synthase | 4-(1-D-Ribitylamino)-5-aminouracil + 3,4-dihydroxy-2-butanone 4-phosphate => 6,7-Dimethyl-8-(1-D-ribityl)lumazine + 2 H2O + phosphate | cytoplasm | 2.5.1.9 | 1094171.3.821_8.peg | -
riboflavin synthase | 2 6,7-Dimethyl-8-(1-D-ribityl)lumazine => 4-(1-D-Ribitylamino)-5-aminouracil + Riboflavin | cytoplasm | 2.5.1.9 | 1094171.3.3974_10.peg | -
CTP:riboflavin 5-phosphotransferase | CTP + Riboflavin <=> CDP + FMN + H+ | cytoplasm | - | WP_002917950.1 | -
Acid Phosphatase (FMN) | FMN + H2O => phosphate + Riboflavin | cytoplasm | 3.1.3.2 | WP_002895889.1 or WP_004151530.1 | -
Riboflavin Kinase | ATP + Riboflavin => ADP + FMN + H+ | cytoplasm | 2.7.1.26 | 1094171.3.1022_17_19.peg | -
FMN Adenylyltransferase | ATP + FMN + H+ => FAD + Diphosphate | cytoplasm | 2.7.7.2 | 1094171.3.1022_17_19.peg | -
FMN reductase | FMN + H+ + NADH => Reduced FMN + NAD+ | cytoplasm | 1.5.1.29 | WP_002898812.1 or KPNIH11_RS20515 | -
diaminohydroxyphosphoribosylaminopryrimidine deaminase (25drapp) | 2,5-Diamino-6-(ribosylamino)-4-(3H)-pyrimidinone 5-phosphate + H2O + H+ => 5-Amino-6-(5-phosphoribosylamino)uracil + Ammonium | cytoplasm | 3.5.4.26 | 1094171.3.822_2_5.peg | -
5-amino-6-(5-phosphoribosylamino)uracil reductase | 5-Amino-6-(5-phosphoribosylamino)uracil + H+ + NADPH => 5-Amino-6-(5-phosphoribitylamino)uracil + NADP+ | cytoplasm | 1.1.1.193 | 1094171.3.822_2_5.peg | -
pyrimidine phosphatase | 5-Amino-6-(5-phosphoribitylamino)uracil + H2O => 4-(1-D-Ribitylamino)-5-aminouracil + phosphate | cytoplasm | 3.1.3.- | WP_002911505.1 | -
Ferroxidase | 4 Fe2+ + 4 H+ + O2 => 4 Fe3+ + 2 H2O | cytoplasm | 1.16.3.1 | KPNIH11_RS25710 | -
GTP cyclohydrolase II | GTP + 3 H2O => 2,5-Diamino-6-hydroxy-4-(5-phosphoribosylamino)-pyrimidine + Formate + 2 H+ + Diphosphate | cytoplasm | 3.5.4.25 | 1094171.3.3600_6.peg | -
diaminohydroxyphosphoribosylaminopyrimidine deaminase | 2,5-Diamino-6-hydroxy-4-(5-phosphoribosylamino)-pyrimidine + H2O + H+ => 5-Amino-6-(5-phosphoribosylamino)uracil + Ammonium | cytoplasm | 3.5.4.26 | ((KPNIH11_RS23480 or WP_004152032.1) and KPNIH11_RS23480) or WP_002905525.1 or KPNIH11_RS10495 | -
GTP diphosphokinase | ATP + GTP => AMP + Guanosine 3-diphosphate 5-triphosphate + H+ | cytoplasm | 2.7.6.5 | KPNIH11_RS21685 or KPNIH11_RS07655 | -
5-Nucleotidase (dTMP) | H2O + NMN => phosphate + N-Ribosylnicotinamide | cytoplasm | 3.1.3.35, 3.1.3.5, 3.1.3.89 | KPNIH11_RS23945 or KPNIH11_RS11080 or KPNIH11_RS05850 | -

Genes: WP_002895889.1, WP_004151530.1, 1094171.3.822_2_5.peg, 1094171.3."2969_6.peg, 1094171.3.3600_6".peg, KPNIH11_RS23480, WP_004152032.1, WP_002905525.1, KPNIH11_RS10495, KPNIH11_RS25710, 1094171.3.1022_17_19.peg, WP_002898812.1, KPNIH11_RS20515, 1094171.3.3600_6.peg, KPNIH11_RS21685, KPNIH11_RS07655, KPNIH11_RS23945, KPNIH11_RS11080, KPNIH11_RS05850, WP_002911505.1, WP_002917950.1, 1094171.3.821_8.peg, 1094171.3.3974_10.peg